Tryptophan metabolism in an organism or community that the file does not name
Subsystem of bin26.mdl (vicru93/Community-scale-metabolic-modelling-in-AD), a genome-scale metabolic model of an organism or community that the file does not name. It holds 3 reactions and 4 genes.
The model file names no subsystems; reactions are grouped by the subsystem or pathway that their identifiers have in BiGG, VMH, KEGG or MetaCyc, so a group may be only a fragment of its pathway.

reaction | equation | compartment | EC | gene rule | PMID
L-tryptophan indole-lyase (deaminating; pyruvate-forming) | H2O + L-Tryptophan -> NH3 + Pyruvate + indol | cytosol | 4.1.99.1 | bin26.fa_assembly.RAST.CDS.689_mRNA and bin26.fa_assembly.RAST.CDS.689 | -
Indole-3-acetamide amidohydrolase | H2O + Indole-3-acetamide -> NH3 + Indoleacetate | cytosol | 3.5.1.4 | bin26.fa_assembly.RAST.CDS.1941 and bin26.fa_assembly.RAST.CDS.1941_mRNA | -
rxn02989 | 2-Amino-3-carboxymuconate semialdehyde -> H2O + Quinolinate | cytosol | - | - | -

Genes: bin26.fa_assembly.RAST.CDS.689_mRNA, bin26.fa_assembly.RAST.CDS.689, bin26.fa_assembly.RAST.CDS.1941, bin26.fa_assembly.RAST.CDS.1941_mRNA